One subsystem of akk_GCF_026072915.1 (Zhangjyfree/fast-mic-manuscript), a genome-scale metabolic model of an organism or community that the file does not name: 8 reactions and 5 genes.

- H2O + L-Asparagine => NH3 + L-Aspartate in the cytosol. L-Asparagine amidohydrolase (EC 3.5.1.38, 3.5.1.2), encoded by NZ_AP025943_1_1952.
- L-Aspartate => NH3 + Fumarate in the cytosol. L-Aspartate ammonia-lyase (EC 3.5.1.38, 3.5.1.2), encoded by NZ_AP025943_1_1952.
- H2O + D-Glutamine => NH3 + D-Glutamate in the cytosol. D-Glutamine amidohydrolase (EC 3.5.1.38, 3.5.1.2), encoded by NZ_AP025943_1_1952.
- NH3 + ATP + Undecaprenyl-diphospho-N-acetylmuramoyl-(N-acetylglucosamine)-L-alanyl-D-glutamyl-L-lysyl-D-alanyl-D-alanine => Phosphate + H+ + ADP + Undecaprenyl-diphospho-N-acetylmuramoyl-(N-acetylglucosamine)-L-alanyl-D-glutaminyl-L-lysyl-D-alanyl-D-alanine in the cytosol. glutamine synthetase, putative (EC 6.3.1.2), encoded by NZ_AP025943_1_1311 or NZ_AP025943_1_491.
- NH3 + ATP + Undecaprenyl-diphospho-N-acetylmuramoyl--N-acetylglucosamine-L-ala-D-glu-meso-2-6-diaminopimeloyl-D-ala-D-ala => Phosphate + H+ + ADP + Undecaprenyl-diphospho-N-acetylmuramoyl-(N-acetylglucosamine)-L-alanyl-D-glutaminyl-meso-2,6-diaminopimeloyl-D-alanyl-D-alanine in the cytosol. glutamine synthetase, putative (EC 6.3.1.2), encoded by NZ_AP025943_1_1311 or NZ_AP025943_1_491.
- H2O + NADP + L-Glutamate <=> H+ + NH3 + NADPH + 2-Oxoglutarate in the cytosol. L-Glutamate:NADP+ oxidoreductase (deaminating) (EC 1.4.1.3, 1.4.1.4), encoded by NZ_AP025943_1_1312 or NZ_AP025943_1_1955.
- NH3 + ATP + L-Glutamate => Phosphate + H+ + ADP + L-Glutamine in the cytosol. L-Glutamate:ammonia ligase (ADP-forming) (EC 6.3.1.2), encoded by NZ_AP025943_1_1311 or NZ_AP025943_1_491.
- H2O + L-Glutamine => NH3 + L-Glutamate in the cytosol. L-Glutamine amidohydrolase (EC 3.5.1.38, 3.5.1.2), encoded by NZ_AP025943_1_1952.

Subsystem: ammonia assimilation cycle III